Path2Models BMID000000142551: Sphingolipid metabolism
Organism: Escherichia coli O104:H4 (strain 2009EL-2050)
3 reactions and 2 genes.
The model assigns no subsystems; reactions are grouped by the KEGG pathway of their KEGG reaction, so a group may be only a fragment of its pathway. Arrows are two-way because the pipeline did not curate directions.

1. Digalactosylceramide galactohydrolase (MNXR54757_i), EC 3.2.1.22
   H2O + lactosyl-N-acylsphingosine <-> D-galactosyl-N-acylsphingosine + D-galactopyranose  (intracellular)
   Genes: O3M_23200
   KEGG R04019, R06094

2. R06099 (MNXR59478_i), EC 3.2.1.23
   H2O + lactosyl-N-acylsphingosine <-> beta-D-glucosyl-(1<->1)-ceramide + D-galactopyranose  (intracellular)
   Genes: O3M_19740
   KEGG R03355, R06099

3. UDP-galactose:beta-D-glucosyl-(1<->1)-ceramide beta-1,4-galactosyltransferase (MNXR57570_i), EC 2.4.1.274, 2.4.1.275
   H(+) + UDP + lactosyl-N-acylsphingosine <-> beta-D-glucosyl-(1<->1)-ceramide + UDP-alpha-D-galactose  (intracellular)
   Genes: O3M_19740
   KEGG R03354, R06276